Pentose phosphate pathway - Burkholderia cenocepacia HI2424
KEGG pathway bch00030
Organism: Burkholderia cenocepacia HI2424 (Prokaryotes > Bacteria > Betaproteobacteria > Burkholderia)
Projected from a reference pathway through KEGG orthologs, so not all of it need apply to this organism.
Class: Metabolism > Carbohydrate metabolism

The pentose phosphate pathway is a process of glucose turnover that produces NADPH as reducing equivalents and pentoses as essential parts of nucleotides. There are two different phases in the pathway. One is irreversible oxidative phase in which glucose-6P is converted to ribulose-5P by oxidative decarboxylation, and NADPH is generated. The other is reversible non-oxidative phase in which phosphorylated sugars are interconverted to generate xylulose-5P, ribulose-5P, and ribose-5P. Phosphoribosyl pyrophosphate (PRPP) formed from ribose-5P is an activated compound used in the biosynthesis of histidine and purine/pyrimidine nucleotides. This pathway map also shows the Entner-Doudoroff pathway where 6-P-gluconate is dehydrated and then cleaved into pyruvate and glyceraldehyde-3P.

Pentose phosphate pathway (Pentose phosphate cycle) (module M00004, complete in this genome):
1) beta-D-Glucose 6-phosphate => D-Glucono-1,5-lactone 6-phosphate. beta-D-Glucose 6-phosphate + NADP+ <=> D-Glucono-1,5-lactone 6-phosphate + NADPH + H+ (R02736, EC 1.1.1.363, 1.1.1.49). Catalysed by glucose-6-phosphate 1-dehydrogenase: Bcen2424_0967, Bcen2424_5407. Alternatively: beta-D-Glucose 6-phosphate + NAD+ <=> D-Glucono-1,5-lactone 6-phosphate + NADH + H+ (R10907, EC 1.1.1.363). Catalysed by glucose-6-phosphate 1-dehydrogenase: Bcen2424_0967, Bcen2424_5407.
2) D-Glucono-1,5-lactone 6-phosphate => 6-Phospho-D-gluconate. D-Glucono-1,5-lactone 6-phosphate + H2O <=> 6-Phospho-D-gluconate (R02035, EC 3.1.1.31). Catalysed by 6-phosphogluconolactonase: Bcen2424_0966; 6-phosphogluconolactonase: Bcen2424_6025, Bcen2424_2182, Bcen2424_2322.
3) 6-Phospho-D-gluconate => D-Ribulose 5-phosphate. 6-Phospho-D-gluconate + NADP+ <=> D-Ribulose 5-phosphate + CO2 + NADPH + H+ (R01528, EC 1.1.1.44). Catalysed by 6-phosphogluconate dehydrogenase: Bcen2424_3907. Alternatively: 6-Phospho-D-gluconate + NAD+ <=> D-Ribulose 5-phosphate + CO2 + NADH + H+ (R10221, EC 1.1.1.343). Catalysed by 6-phosphogluconate dehydrogenase: Bcen2424_3907.
4) D-Ribulose 5-phosphate <=> D-Xylulose 5-phosphate (R01529, EC 5.1.3.1). Catalysed by ribulose-phosphate 3-epimerase: Bcen2424_0536.
5) From the product of step 3: D-Ribulose 5-phosphate <=> D-Ribose 5-phosphate. D-Ribose 5-phosphate <=> D-Ribulose 5-phosphate (R01056, EC 5.3.1.6). Catalysed by ribose 5-phosphate isomerase A: Bcen2424_1549.
6) D-Ribose 5-phosphate + D-Xylulose 5-phosphate <=> Sedoheptulose 7-phosphate + D-Glyceraldehyde 3-phosphate. Sedoheptulose 7-phosphate + D-Glyceraldehyde 3-phosphate <=> D-Ribose 5-phosphate + D-Xylulose 5-phosphate (R01641, EC 2.2.1.1). Catalysed by transketolase: Bcen2424_6620, Bcen2424_0638, Bcen2424_5573, Bcen2424_6658.
7) Sedoheptulose 7-phosphate + D-Glyceraldehyde 3-phosphate <=> D-Erythrose 4-phosphate + D-Fructose 6-phosphate (R08575, EC 2.2.1.2). Catalysed by transaldolase: Bcen2424_2335.
8) D-Erythrose 4-phosphate + D-Xylulose 5-phosphate <=> D-Fructose 6-phosphate + D-Glyceraldehyde 3-phosphate. D-Fructose 6-phosphate + D-Glyceraldehyde 3-phosphate <=> D-Erythrose 4-phosphate + D-Xylulose 5-phosphate (R01067, EC 2.2.1.1). Catalysed by transketolase: Bcen2424_6620, Bcen2424_0638, Bcen2424_5573, Bcen2424_6658.
9) D-Fructose 6-phosphate <=> alpha-D-Glucose 6-phosphate. alpha-D-Glucose 6-phosphate <=> D-Fructose 6-phosphate (R13199, EC 5.3.1.9). Catalysed by glucose-6-phosphate isomerase: Bcen2424_1917.
10) alpha-D-Glucose 6-phosphate <=> beta-D-Glucose 6-phosphate (R02739, EC 5.3.1.9). Catalysed by glucose-6-phosphate isomerase: Bcen2424_1917.

Entner-Doudoroff pathway, glucose-6P => glyceraldehyde-3P + pyruvate (module M00008, complete in this genome):
1) beta-D-Glucose 6-phosphate => D-Glucono-1,5-lactone 6-phosphate. Reaction R02736 (Bcen2424_0967, Bcen2424_5407), as in step 1 of module M00004.
2) D-Glucono-1,5-lactone 6-phosphate => 6-Phospho-D-gluconate. Reaction R02035 (Bcen2424_0966, Bcen2424_6025, Bcen2424_2182, Bcen2424_2322), as in step 2 of module M00004.
3) 6-Phospho-D-gluconate => 2-Dehydro-3-deoxy-6-phospho-D-gluconate. 6-Phospho-D-gluconate <=> 2-Dehydro-3-deoxy-6-phospho-D-gluconate + H2O (R02036, EC 4.2.1.12). Catalysed by phosphogluconate dehydratase: Bcen2424_0660.
4) 2-Dehydro-3-deoxy-6-phospho-D-gluconate <=> D-Glyceraldehyde 3-phosphate + Pyruvate (R05605, EC 4.1.2.14). Catalysed by 2-dehydro-3-deoxyphosphogluconate aldolase / (4S)-4-hydroxy-2-oxoglutarate aldolase: Bcen2424_0661.

Further reactions:
D-Fructose 1,6-bisphosphate <=> D-Glyceraldehyde 3-phosphate. D-Fructose 1,6-bisphosphate <=> Glycerone phosphate + D-Glyceraldehyde 3-phosphate (R01068, EC 4.1.2.13). Catalysed by fructose-bisphosphate aldolase, class II: Bcen2424_2626.
D-Ribose 5-phosphate <=> 5-Phospho-alpha-D-ribose 1-diphosphate. ATP + D-Ribose 5-phosphate <=> AMP + 5-Phospho-alpha-D-ribose 1-diphosphate (R01049, EC 2.7.6.1). Catalysed by ribose-phosphate pyrophosphokinase: Bcen2424_2802.
2-Dehydro-3-deoxy-D-gluconate => 2-Dehydro-3-deoxy-6-phospho-D-gluconate. ATP + 2-Dehydro-3-deoxy-D-gluconate <=> ADP + 2-Dehydro-3-deoxy-6-phospho-D-gluconate (R01541, EC 2.7.1.45). Catalysed by 2-dehydro-3-deoxygluconokinase: Bcen2424_1733, Bcen2424_1781.
D-Glyceraldehyde 3-phosphate => 3-Phospho-D-glycerate. D-Glyceraldehyde 3-phosphate + NADP+ + H2O <=> 3-Phospho-D-glycerate + NADPH + H+ (R01058, EC 1.2.1.9). Catalysed by glyceraldehyde-3-phosphate dehydrogenase (NADP+): Bcen2424_3462.
D-Fructose 1,6-bisphosphate => D-Fructose 6-phosphate. D-Fructose 1,6-bisphosphate + H2O <=> D-Fructose 6-phosphate + Orthophosphate (R00762, EC 3.1.3.11). Catalysed by fructose-1,6-bisphosphatase I: Bcen2424_1014.
alpha-D-Glucose 6-phosphate <=> beta-D-Fructose 6-phosphate (R02740, EC 5.3.1.9). Catalysed by glucose-6-phosphate isomerase: Bcen2424_1917.
D-Gluconic acid => 6-Phospho-D-gluconate. ATP + D-Gluconic acid <=> ADP + 6-Phospho-D-gluconate (R01737, EC 2.7.1.12). Catalysed by gluconokinase: Bcen2424_0663.
D-Gluconic acid <=> 2-Keto-D-gluconic acid. D-Gluconic acid + NADP+ <=> 2-Keto-D-gluconic acid + NADPH + H+ (R01739, EC 1.1.1.215). Catalysed by glyoxylate/hydroxypyruvate/2-ketogluconate reductase: Bcen2424_1731, Bcen2424_1103.
D-Gluconic acid => 2-Keto-D-gluconic acid. D-Gluconic acid + FAD <=> 2-Keto-D-gluconic acid + FADH2 (R01741, EC 1.1.99.3). Catalysed by gluconate 2-dehydrogenase alpha chain: Bcen2424_4224; gluconate 2-dehydrogenase gamma chain: Bcen2424_4223.
D-Glucose => D-Glucono-1,5-lactone. D-Glucose + Quinone <=> D-Glucono-1,5-lactone + Hydroquinone (R00305, EC 1.1.5.9). Catalysed by glucose dehydrogenase: Bcen2424_4553, Bcen2424_4610.
D-Glucono-1,5-lactone => D-Gluconic acid. D-Glucono-1,5-lactone + H2O <=> D-Gluconic acid (R01519, EC 3.1.1.17). Catalysed by gluconolactonase: Bcen2424_5396.
D-Ribose <=> D-Ribose 5-phosphate. ATP + D-Ribose <=> ADP + D-Ribose 5-phosphate (R01051, EC 2.7.1.15). Catalysed by ribokinase: Bcen2424_6126, Bcen2424_6290, Bcen2424_1610.
alpha-D-Ribose 1-phosphate <=> D-Ribose 5-phosphate (R01057, EC 5.4.2.2). Catalysed by phosphomannomutase / phosphoglucomutase: Bcen2424_0893.
2-Deoxy-D-ribose 5-phosphate <=> D-Glyceraldehyde 3-phosphate. 2-Deoxy-D-ribose 5-phosphate <=> D-Glyceraldehyde 3-phosphate + Acetaldehyde (R01066, EC 4.1.2.4). Catalysed by deoxyribose-phosphate aldolase: Bcen2424_6286.
Deoxyribose <=> 2-Deoxy-D-ribose 5-phosphate. 2-Deoxy-D-ribose 5-phosphate + ADP <=> Deoxyribose + ATP (R02750, EC 2.7.1.15). Catalysed by ribokinase: Bcen2424_6126, Bcen2424_6290, Bcen2424_1610.

Other genes on the map:
Bcen2424_6657: transketolase subunit

Modules complete in this genome:
Pentose phosphate pathway (Pentose phosphate cycle) (M00004)
PRPP biosynthesis, ribose-5P => PRPP (M00005)
Pentose phosphate pathway, oxidative phase, glucose-6P => ribulose-5P (M00006)
Pentose phosphate pathway, non-oxidative phase, fructose-6P => ribose-5P (M00007)
Entner-Doudoroff pathway, glucose-6P => glyceraldehyde-3P + pyruvate (M00008)
